One subsystem of EMBL GEMs Risungbinella massiliensis GD1, a genome-scale metabolic model of Risungbinella massiliensis GD1: 9 reactions and 9 genes.
The model file names no subsystems; reactions are grouped by the subsystem or pathway that their identifiers have in BiGG, VMH, KEGG or MetaCyc, so a group may be only a fragment of its pathway.

1. Arabinose reductase, EC 1.1.1.2, 1.1.1.21
   L-Arabinose + H+ + NADPH <=> NADP+ + L Arabinitol  (cytosol)
   Genes: WP_044641475.1 or WP_044642894.1

2. Beta glucosidase  cellobiose, EC 3.2.1.21, 3.2.1.74
   H2O + Cellobiose => 2 D-Glucose  (extracellular space)
   Genes: WP_044642575.1

3. Beta glucosidase  methyl alpha D glucoside, EC 3.2.1.21
   H2O + Alpha Methyl D glucoside => D-Glucose + Methanol  (extracellular space)
   Genes: WP_044642575.1

4. Beta glucosidase, EC 3.2.1.21
   H2O + Beta Methylglucoside => D-Glucose + Methanol  (extracellular space)
   Genes: WP_044642575.1

5. FORAMD, EC 3.5.1.49
   H2O + Formamide => Formate + Ammonium  (cytosol)

6. Glyoxalate carboligase, EC 4.1.1.47
   2 Glyoxylate + H+ => CO2 + 2 Hydroxy 3 oxopropanoate  (cytosol)

7. 2 hydroxy 3 oxopropionate reductase  NAD, EC 1.1.1, 1.1.1.60
   (R)-Glycerate + NAD+ <=> H+ + NADH + 2 Hydroxy 3 oxopropanoate  (cytosol)
   Genes: WP_044641148.1

8. Salicin 6 phosphate glucohydrolase, EC 3.2.1.86
   H2O + Salicin 6-phosphate => D-Glucose 6-phosphate + 2 Hydroxymethyl phenol  (cytosol)
   Genes: WP_044642363.1 or WP_044642576.1

9. Succinate dehydrogenase
   FADH2 [cytosol] + 2 H+ [extracellular space] + Menaquinone 7 [cytosol] => FAD [cytosol] + 2 H+ [cytosol] + Menaquinol 7 [cytosol]
   Genes: WP_044640794.1 and WP_044640795.1 and WP_044641662.1

Subsystem: Carbohydrates and related molecules